A KEGG organism pathway
Organism: Synechococcus sp. CC9311 (Prokaryotes > Bacteria > Cyanobacteriota > Synechococcus)
The steps and any description are KEGG's general ones. This genome's genes are matched to them by orthology.

Reaction sequence 1:
Step 1: Acetyl-[acyl-carrier protein] + Malonyl-[acyl-carrier protein] => Acetoacetyl-[acp]. Acetyl-[acyl-carrier protein] + Malonyl-[acyl-carrier protein] <=> Acetoacetyl-[acp] + CO2 + Acyl-carrier protein (R04355, EC 2.3.1.179). Catalysed by 3-oxoacyl-[acyl-carrier-protein] synthase II: fabF (sync_0131).
Step 2: Acetoacetyl-[acp] <=> (3R)-3-Hydroxybutanoyl-[acyl-carrier protein]. (3R)-3-Hydroxybutanoyl-[acyl-carrier protein] + NADP+ <=> Acetoacetyl-[acp] + NADPH + H+ (R04533, EC 1.1.1.100). Catalysed by 3-oxoacyl-[acyl-carrier protein] reductase: fabG-1 (sync_2137).
Step 3: (3R)-3-Hydroxybutanoyl-[acyl-carrier protein] <=> But-2-enoyl-[acyl-carrier protein]. (3R)-3-Hydroxybutanoyl-[acyl-carrier protein] <=> But-2-enoyl-[acyl-carrier protein] + H2O (R04428, EC 4.2.1.59). Catalysed by 3-hydroxyacyl-[acyl-carrier-protein] dehydratase: fabZ (sync_2213).
Step 4: But-2-enoyl-[acyl-carrier protein] <=> Butyryl-[acp]. Butyryl-[acp] + NAD+ <=> But-2-enoyl-[acyl-carrier protein] + NADH + H+ (R04429, EC 1.3.1.9). Catalysed by enoyl-[acyl-carrier protein] reductase I: sync_0258. Alternatively: Butyryl-[acp] + NADP+ <=> But-2-enoyl-[acyl-carrier protein] + NADPH + H+ (R04430, EC 1.3.1.10). Catalysed by enoyl-[acyl-carrier protein] reductase I: sync_0258.
Step 5: Butyryl-[acp] + Malonyl-[acyl-carrier protein] => 3-Oxohexanoyl-[acp]. Butyryl-[acp] + Malonyl-[acyl-carrier protein] <=> 3-Oxohexanoyl-[acp] + CO2 + Acyl-carrier protein (R04952, EC 2.3.1.179). Catalysed by 3-oxoacyl-[acyl-carrier-protein] synthase II: fabF.
Step 6: 3-Oxohexanoyl-[acp] <=> (3R)-3-Hydroxyhexanoyl-[acyl-carrier protein]. (3R)-3-Hydroxyhexanoyl-[acyl-carrier protein] + NADP+ <=> 3-Oxohexanoyl-[acp] + NADPH + H+ (R04953, EC 1.1.1.100). Catalysed by 3-oxoacyl-[acyl-carrier protein] reductase: fabG-1.
Step 7: (3R)-3-Hydroxyhexanoyl-[acyl-carrier protein] <=> trans-Hex-2-enoyl-[acp]. (3R)-3-Hydroxyhexanoyl-[acyl-carrier protein] <=> trans-Hex-2-enoyl-[acp] + H2O (R04954, EC 4.2.1.59). Catalysed by 3-hydroxyacyl-[acyl-carrier-protein] dehydratase: fabZ.
Step 8: trans-Hex-2-enoyl-[acp] <=> Hexanoyl-[acp]. Hexanoyl-[acp] + NAD+ <=> trans-Hex-2-enoyl-[acp] + NADH + H+ (R04955, EC 1.3.1.9). Catalysed by enoyl-[acyl-carrier protein] reductase I: sync_0258. Alternatively: Hexanoyl-[acp] + NADP+ <=> trans-Hex-2-enoyl-[acp] + NADPH + H+ (R04956, EC 1.3.1.10). Catalysed by enoyl-[acyl-carrier protein] reductase I: sync_0258.
Step 9: Hexanoyl-[acp] + Malonyl-[acyl-carrier protein] => 3-Oxooctanoyl-[acp]. Hexanoyl-[acp] + Malonyl-[acyl-carrier protein] <=> 3-Oxooctanoyl-[acp] + CO2 + Acyl-carrier protein (R04957, EC 2.3.1.179). Catalysed by 3-oxoacyl-[acyl-carrier-protein] synthase II: fabF.
Step 10: 3-Oxooctanoyl-[acp] <=> (3R)-3-Hydroxyoctanoyl-[acyl-carrier protein]. (3R)-3-Hydroxyoctanoyl-[acyl-carrier protein] + NADP+ <=> 3-Oxooctanoyl-[acp] + NADPH + H+ (R04536, EC 1.1.1.100). Catalysed by 3-oxoacyl-[acyl-carrier protein] reductase: fabG-1.
Step 11: (3R)-3-Hydroxyoctanoyl-[acyl-carrier protein] <=> trans-Oct-2-enoyl-[acp]. (3R)-3-Hydroxyoctanoyl-[acyl-carrier protein] <=> trans-Oct-2-enoyl-[acp] + H2O (R04537, EC 4.2.1.59). Catalysed by 3-hydroxyacyl-[acyl-carrier-protein] dehydratase: fabZ.
Step 12: trans-Oct-2-enoyl-[acp] <=> Octanoyl-[acp]. Octanoyl-[acp] + NAD+ <=> trans-Oct-2-enoyl-[acp] + NADH + H+ (R04958, EC 1.3.1.9). Catalysed by enoyl-[acyl-carrier protein] reductase I: sync_0258. Alternatively: Octanoyl-[acp] + NADP+ <=> trans-Oct-2-enoyl-[acp] + NADPH + H+ (R04959, EC 1.3.1.10). Catalysed by enoyl-[acyl-carrier protein] reductase I: sync_0258.
Step 13: Octanoyl-[acp] + Malonyl-[acyl-carrier protein] => 3-Oxodecanoyl-[acp]. Octanoyl-[acp] + Malonyl-[acyl-carrier protein] <=> 3-Oxodecanoyl-[acp] + CO2 + Acyl-carrier protein (R04960, EC 2.3.1.179). Catalysed by 3-oxoacyl-[acyl-carrier-protein] synthase II: fabF.
Step 14: 3-Oxodecanoyl-[acp] <=> (3R)-3-Hydroxydecanoyl-[acyl-carrier protein]. (3R)-3-Hydroxydecanoyl-[acyl-carrier protein] + NADP+ <=> 3-Oxodecanoyl-[acp] + NADPH (R04534, EC 1.1.1.100). Catalysed by 3-oxoacyl-[acyl-carrier protein] reductase: fabG-1.
Step 15: (3R)-3-Hydroxydecanoyl-[acyl-carrier protein] <=> trans-Dec-2-enoyl-[acp]. (3R)-3-Hydroxydecanoyl-[acyl-carrier protein] <=> trans-Dec-2-enoyl-[acp] + H2O (R04535, EC 4.2.1.59). Catalysed by 3-hydroxyacyl-[acyl-carrier-protein] dehydratase: fabZ.
Step 16: trans-Dec-2-enoyl-[acp] <=> Decanoyl-[acp]. Decanoyl-[acp] + NAD+ <=> trans-Dec-2-enoyl-[acp] + NADH + H+ (R04961, EC 1.3.1.9). Catalysed by enoyl-[acyl-carrier protein] reductase I: sync_0258. Alternatively: Decanoyl-[acp] + NADP+ <=> trans-Dec-2-enoyl-[acp] + NADPH + H+ (R04962, EC 1.3.1.10). Catalysed by enoyl-[acyl-carrier protein] reductase I: sync_0258.
Step 17: Decanoyl-[acp] + Malonyl-[acyl-carrier protein] => 3-Oxododecanoyl-[acp]. Decanoyl-[acp] + Malonyl-[acyl-carrier protein] <=> 3-Oxododecanoyl-[acp] + CO2 + Acyl-carrier protein (R04963, EC 2.3.1.179). Catalysed by 3-oxoacyl-[acyl-carrier-protein] synthase II: fabF.
Step 18: 3-Oxododecanoyl-[acp] <=> (3R)-3-Hydroxydodecanoyl-[acyl-carrier protein]. (3R)-3-Hydroxydodecanoyl-[acyl-carrier protein] + NADP+ <=> 3-Oxododecanoyl-[acp] + NADPH + H+ (R04964, EC 1.1.1.100). Catalysed by 3-oxoacyl-[acyl-carrier protein] reductase: fabG-1.
Step 19: (3R)-3-Hydroxydodecanoyl-[acyl-carrier protein] <=> trans-Dodec-2-enoyl-[acp]. (3R)-3-Hydroxydodecanoyl-[acyl-carrier protein] <=> trans-Dodec-2-enoyl-[acp] + H2O (R04965, EC 4.2.1.59). Catalysed by 3-hydroxyacyl-[acyl-carrier-protein] dehydratase: fabZ.
Step 20: trans-Dodec-2-enoyl-[acp] <=> Dodecanoyl-[acyl-carrier protein]. Dodecanoyl-[acyl-carrier protein] + NAD+ <=> trans-Dodec-2-enoyl-[acp] + NADH + H+ (R04724, EC 1.3.1.9). Catalysed by enoyl-[acyl-carrier protein] reductase I: sync_0258. Alternatively: Dodecanoyl-[acyl-carrier protein] + NADP+ <=> trans-Dodec-2-enoyl-[acp] + NADPH + H+ (R04725, EC 1.3.1.10). Catalysed by enoyl-[acyl-carrier protein] reductase I: sync_0258.
Step 21: Dodecanoyl-[acyl-carrier protein] + Malonyl-[acyl-carrier protein] => 3-Oxotetradecanoyl-[acp]. Dodecanoyl-[acyl-carrier protein] + Malonyl-[acyl-carrier protein] <=> 3-Oxotetradecanoyl-[acp] + CO2 + Acyl-carrier protein (R04726, EC 2.3.1.179). Catalysed by 3-oxoacyl-[acyl-carrier-protein] synthase II: fabF.
Step 22: 3-Oxotetradecanoyl-[acp] <=> (3R)-3-Hydroxytetradecanoyl-[acyl-carrier protein]. (3R)-3-Hydroxytetradecanoyl-[acyl-carrier protein] + NADP+ <=> 3-Oxotetradecanoyl-[acp] + NADPH + H+ (R04566, EC 1.1.1.100). Catalysed by 3-oxoacyl-[acyl-carrier protein] reductase: fabG-1.
Step 23: (3R)-3-Hydroxytetradecanoyl-[acyl-carrier protein] <=> trans-Tetradec-2-enoyl-[acp]. (3R)-3-Hydroxytetradecanoyl-[acyl-carrier protein] <=> trans-Tetradec-2-enoyl-[acp] + H2O (R04568, EC 4.2.1.59). Catalysed by 3-hydroxyacyl-[acyl-carrier-protein] dehydratase: fabZ.
Step 24: trans-Tetradec-2-enoyl-[acp] <=> Tetradecanoyl-[acp]. Tetradecanoyl-[acp] + NAD+ <=> trans-Tetradec-2-enoyl-[acp] + NADH + H+ (R04966, EC 1.3.1.9). Catalysed by enoyl-[acyl-carrier protein] reductase I: sync_0258. Alternatively: Tetradecanoyl-[acp] + NADP+ <=> trans-Tetradec-2-enoyl-[acp] + NADPH + H+ (R04967, EC 1.3.1.10). Catalysed by enoyl-[acyl-carrier protein] reductase I: sync_0258.
Step 25: Tetradecanoyl-[acp] + Malonyl-[acyl-carrier protein] => 3-Oxohexadecanoyl-[acp]. Tetradecanoyl-[acp] + Malonyl-[acyl-carrier protein] <=> 3-Oxohexadecanoyl-[acp] + CO2 + Acyl-carrier protein (R04968, EC 2.3.1.179). Catalysed by 3-oxoacyl-[acyl-carrier-protein] synthase II: fabF.
Step 26: 3-Oxohexadecanoyl-[acp] <=> (3R)-3-Hydroxypalmitoyl-[acyl-carrier protein]. (3R)-3-Hydroxypalmitoyl-[acyl-carrier protein] + NADP+ <=> 3-Oxohexadecanoyl-[acp] + NADPH + H+ (R04543, EC 1.1.1.100). Catalysed by 3-oxoacyl-[acyl-carrier protein] reductase: fabG-1.
Step 27: (3R)-3-Hydroxypalmitoyl-[acyl-carrier protein] <=> trans-Hexadec-2-enoyl-[acp]. (3R)-3-Hydroxypalmitoyl-[acyl-carrier protein] <=> trans-Hexadec-2-enoyl-[acp] + H2O (R04544, EC 4.2.1.59). Catalysed by 3-hydroxyacyl-[acyl-carrier-protein] dehydratase: fabZ.
Step 28: trans-Hexadec-2-enoyl-[acp] <=> Hexadecanoyl-[acp]. Hexadecanoyl-[acp] + NAD+ <=> trans-Hexadec-2-enoyl-[acp] + NADH + H+ (R04969, EC 1.3.1.9). Catalysed by enoyl-[acyl-carrier protein] reductase I: sync_0258. Alternatively: Hexadecanoyl-[acp] + NADP+ <=> trans-Hexadec-2-enoyl-[acp] + NADPH + H+ (R04970, EC 1.3.1.10). Catalysed by enoyl-[acyl-carrier protein] reductase I: sync_0258.

Reaction sequence 2 (genes listed for only part of it):
Step 1: Acetyl-CoA <=> Malonyl-CoA. ATP + Acetyl-CoA + HCO3- <=> ADP + Orthophosphate + Malonyl-CoA (R00742, EC 6.4.1.2). Catalysed by acetyl-CoA carboxylase, biotin carboxylase subunit: accC (sync_2459); acetyl-CoA carboxylase carboxyl transferase subunit alpha: accA (sync_1988); acetyl-CoA carboxylase carboxyl transferase subunit beta: accD (sync_1707); acetyl-CoA carboxylase biotin carboxyl carrier protein: accB (sync_0033).
Step 2: Malonyl-CoA => Malonyl-[acyl-carrier protein]. Malonyl-CoA + Acyl-carrier protein <=> CoA + Malonyl-[acyl-carrier protein] (R01626, EC 2.3.1.39). Catalysed by [acyl-carrier-protein] S-malonyltransferase: fabD (sync_2600).
Step 3: From the substrate of step 1: Acetyl-CoA => Acetyl-[acyl-carrier protein]. Reaction R01624. No gene is listed for this step.
Step 4: Acetyl-[acyl-carrier protein] + Malonyl-[acyl-carrier protein] => Acetoacetyl-[acp]. Reaction R04355 (fabF), as in step 1 of reaction sequence 1.
  Alternative to steps 3-4: Acetyl-CoA + Malonyl-[acyl-carrier protein] => Acetoacetyl-[acp]. Acetyl-CoA + Malonyl-[acyl-carrier protein] <=> Acetoacetyl-[acp] + CoA + CO2 (R10707, EC 2.3.1.180). Catalysed by 3-oxoacyl-[acyl-carrier-protein] synthase III: fabH (sync_2599).

Further reactions:
  Hexadecanoic acid => Palmitoyl-CoA. ATP + Hexadecanoic acid + CoA <=> AMP + Palmitoyl-CoA + Diphosphate (R01280, EC 6.2.1.3). Catalysed by long-chain-fatty-acid---CoA ligase: fadD-1 (sync_0608), fadD-2 (sync_1515), fcs (sync_1471).
  Acyl-[acyl-carrier protein] + Malonyl-[acyl-carrier protein] => 3-Oxoacyl-[acyl-carrier protein]. Acyl-[acyl-carrier protein] + Malonyl-[acyl-carrier protein] <=> 3-Oxoacyl-[acyl-carrier protein] + CO2 + Acyl-carrier protein (R02768, EC 2.3.1.179). Catalysed by 3-oxoacyl-[acyl-carrier-protein] synthase II: fabF.
  3-Oxoacyl-[acyl-carrier protein] <=> (3R)-3-Hydroxyacyl-[acyl-carrier protein]. (3R)-3-Hydroxyacyl-[acyl-carrier protein] + NADP+ <=> 3-Oxoacyl-[acyl-carrier protein] + NADPH + H+ (R02767, EC 1.1.1.100). Catalysed by 3-oxoacyl-[acyl-carrier protein] reductase: fabG-1.
  (3R)-3-Hydroxyacyl-[acyl-carrier protein] <=> trans-2,3-Dehydroacyl-[acyl-carrier protein]. (3R)-3-Hydroxyacyl-[acyl-carrier protein] <=> trans-2,3-Dehydroacyl-[acyl-carrier protein] + H2O (R10208, EC 4.2.1.59). Catalysed by 3-hydroxyacyl-[acyl-carrier-protein] dehydratase: fabZ.
  trans-2,3-Dehydroacyl-[acyl-carrier protein] <=> Acyl-[acyl-carrier protein]. Acyl-[acyl-carrier protein] + NAD+ <=> trans-2,3-Dehydroacyl-[acyl-carrier protein] + NADH + H+ (R01403, EC 1.3.1.9). Catalysed by enoyl-[acyl-carrier protein] reductase I: sync_0258.
  trans-2,3-Dehydroacyl-[acyl-carrier protein] <=> Acyl-[acyl-carrier protein]. Acyl-[acyl-carrier protein] + NADP+ <=> trans-2,3-Dehydroacyl-[acyl-carrier protein] + NADPH + H+ (R01404, EC 1.3.1.10). Catalysed by enoyl-[acyl-carrier protein] reductase I: sync_0258.
  Hexadecanoyl-[acp] + Malonyl-[acyl-carrier protein] => 3-Oxostearoyl-[acp]. Hexadecanoyl-[acp] + Malonyl-[acyl-carrier protein] <=> 3-Oxostearoyl-[acp] + Acyl-carrier protein + CO2 (R07762, EC 2.3.1.179). Catalysed by 3-oxoacyl-[acyl-carrier-protein] synthase II: fabF.
  3-Oxostearoyl-[acp] <=> (3R)-3-Hydroxyoctadecanoyl-[acyl-carrier protein]. 3-Oxostearoyl-[acp] + NADPH + H+ <=> (3R)-3-Hydroxyoctadecanoyl-[acyl-carrier protein] + NADP+ (R07763, EC 1.1.1.100). Catalysed by 3-oxoacyl-[acyl-carrier protein] reductase: fabG-1.
  (3R)-3-Hydroxyoctadecanoyl-[acyl-carrier protein] <=> (2E)-Octadecenoyl-[acp]. (3R)-3-Hydroxyoctadecanoyl-[acyl-carrier protein] <=> (2E)-Octadecenoyl-[acp] + H2O (R07764, EC 2.3.1.-, 4.2.1.-). Catalysed by 3-hydroxyacyl-[acyl-carrier-protein] dehydratase: fabZ.
  (2E)-Octadecenoyl-[acp] <=> Octadecanoyl-[acyl-carrier protein]. (2E)-Octadecenoyl-[acp] + NADH + H+ <=> Octadecanoyl-[acyl-carrier protein] + NAD+ (R07765, EC 1.3.1.9). Catalysed by enoyl-[acyl-carrier protein] reductase I: sync_0258.
  Long-chain fatty acid => Long-chain acyl-CoA. ATP + Long-chain fatty acid + CoA <=> AMP + Diphosphate + Long-chain acyl-CoA (R00390, EC 6.2.1.3). Catalysed by long-chain-fatty-acid---CoA ligase: fadD-1, fadD-2, fcs.

Other genes on the map:
  acpP (sync_0132): acyl carrier protein [K02078]

Name of this pathway: Fatty acid biosynthesis - Synechococcus sp. CC9311
KEGG pathway syg00061
Class: Metabolism > Lipid metabolism

Modules complete in this genome:
  beta-Oxidation, acyl-CoA synthesis (M00086)
  Fatty acid biosynthesis, initiation (M00082)
  Fatty acid biosynthesis, elongation (M00083)
